One subsystem of Shen2019 (dwgoblue/SCOOTI), a genome-scale metabolic model of Homo sapiens: 25 reactions and 24 genes.

1. Arachidonate 12-lipoxygenase
   arachidonic acid + O2 → 12-Hydroperoxyeicosa-5,8,10,14-tetraenoate  (cytosol)
   Genes: ALOX12

2. Arachidonate 12-lipoxygenase R, EC 1.13.11.-
   arachidonic acid + O2 → 12R-Hydroperoxyeicosatetraenoate  (cytosol)
   Genes: ALOX12B

3. Arachidonate 15-lipoxygenase, EC 1.13.11.33
   arachidonic acid + O2 → 15-Hydroperoxyeicosatetraenoic acid  (cytosol)
   Genes: ALOX15B or ALOX15

4. Arachidonate 5-lipoxygenase, EC 1.13.11.34
   arachidonic acid + O2 → 5-Hydroperoxy-6-trans-8,11,14-cis-eicosatetraenoate  (cytosol)
   Genes: ALOX5

5. Arachidonate 5-lipoxygenase, EC 1.13.11.34
   5-Hydroperoxy-6-trans-8,11,14-cis-eicosatetraenoate → H2O + Leukotriene A4  (cytosol)
   Genes: ALOX5

6. Leukotriene A-4 hydrolase, EC 3.3.2.6
   H2O + Leukotriene A4 → Leukotriene B4  (cytosol)
   Genes: LTA4H

7. Carbonyl reductase [NADPH] 1, EC 1.1.1.197
   H+ + NADPH + (13E)-11alpha-Hydroxy-9,15-dioxoprost-13-enoate → NADP+ + Prostaglandin E1  (cytosol)
   Genes: CBR1

8. Carbonyl reductase [NADPH] 1, EC 1.1.1.189
   H+ + NADPH + Prostaglandin E2 → NADP+ + Prostaglandin F2alpha  (cytosol)
   Genes: CBR1

9. Leukotriene C4 carboxypeptidase
   H2O + Leukotriene C4 ⇌ Glycine + leukotriene F4  (cytosol)

10. Leukotriene D4 dipeptidase, EC 3.4.14.6
   H2O + Leukotriene D4 ⇌ Glycine + leukotriene E4  (cytosol)

11. Gamma-glutamyltransferase, EC 2.3.2.-
   L-Glutamate + leukotriene E4 ⇌ H2O + leukotriene F4  (cytosol)

12. Leukotriene C4 synthase, EC 4.4.1.20
   Reduced glutathione + Leukotriene A4 → Leukotriene C4  (endoplasmic reticulum)
   Genes: LTC4S or LTC4S or MGST2 or MGST3

13. Gamma-glutamyltransferase 5, EC 3.4.19.14
   H2O + Leukotriene C4 ⇌ L-Glutamate + Leukotriene D4  (endoplasmic reticulum)
   Genes: GGT5

14. cytochrome P450 4B1
   arachidonic acid + H+ + NADPH + O2 → 12 hydroxy arachidonic acid + H2O + NADP+  (endoplasmic reticulum)
   Genes: CYP2F1

15. cytochrome p450 4F12/4F2
   arachidonic acid + H+ + NADPH + O2 → H2O + NADP+ + w-hydroxyl arachidonic acid  (endoplasmic reticulum)
   Genes: CYP4F12

16. cytochrome p450 4F12/4F2
   H+ + Leukotriene B4 + NADPH + O2 → H2O + w-hydroxyl leukotriene B4 + NADP+  (endoplasmic reticulum)
   Genes: CYP4F2 or CYP4F12 or CYP4F3

17. cytochrome p450 leukotriene B4
   w-hydroxyl leukotriene B4 + NADPH + 1.5 O2 → 2 H2O + w-carboxy leukotriene B4 + NADP+  (endoplasmic reticulum)

18. cytochrome p450 4F8
   arachidonic acid + H+ + NADPH + O2 → 18 hydroxy arachidonic acid + H2O + NADP+  (endoplasmic reticulum)
   Genes: CYP4F8

19. Prostaglandin G/H synthase
   arachidonic acid + H+ + NADPH + 2 O2 → H2O + NADP+ + Prostaglandin H2  (cytosol)
   Genes: PTGS2 or PTGS1

20. Prostaglandin-H2 D-isomerase [Precursor], EC 5.3.99.2
   Prostaglandin H2 ⇌ Prostaglandin D2  (cytosol)
   Genes: PTGDS or HPGDS

21. Prostaglandin G/H synthase
   arachidonic acid + H+ + NADPH + 2 O2 → H2O + NADP+ + Prostaglandin H2  (endoplasmic reticulum)
   Genes: PTGS2 or PTGS1

22. Prostaglandin-H2 D-isomerase [Precursor], EC 5.3.99.2
   Prostaglandin H2 ⇌ Prostaglandin D2  (endoplasmic reticulum)
   Genes: PTGDS or HPGDS

23. Prostaglandin E synthase, EC 5.3.99.3
   Prostaglandin H2 ⇌ Prostaglandin E2  (endoplasmic reticulum)
   Genes: PTGES2 or PTGES2 or PTGES or PTGES2 or PTGES or PTGES2

24. Prostaglandin I2 synthase, EC 5.3.99.4
   Prostaglandin H2 ⇌ Prostaglandin I2  (endoplasmic reticulum)
   Genes: PTGIS

25. Thromboxane-A synthase, EC 5.3.99.5
   Prostaglandin H2 → Thromboxane A2  (endoplasmic reticulum)
   Genes: TBXAS1

Genes: ALOX12, ALOX12B, ALOX15B, ALOX15, ALOX5, CBR1, GGT5, LTA4H, LTC4S, MGST2, MGST3, CYP2F1, CYP4F12, CYP4F2, CYP4F3, CYP4F8, PTGDS, HPGDS, PTGES2, PTGES, PTGIS, PTGS2, PTGS1, TBXAS1

Subsystem: Eicosanoid Metabolism